AGORA2 Bacillus cereus VD045: Glutathione metabolism
Organism: Bacillus cereus VD045
9 reactions and 15 genes.

1. Alanyl Aminopeptidase (Cys-Gly), EC 3.4.11.1, 3.4.11.2, 3.4.11.23, 3.4.13.-, 3.4.13.18
   L-cysteinylglycine + H2O -> L-cysteine + Glycine  (cytosol)
   Genes: (IIE_RS30320 or IIE_RS16980 or WP_000022485.1 or IIE_RS23320) or IIE_RS21275 or (IIE_RS05815 or IIE_RS03805) or IIE_RS12615

2. Gamma-Glutamylcysteine Synthetase, EC 6.3.2.2
   ATP + L-cysteine + L-glutamate -> ADP + gamma-L-Glutamyl-L-cysteine + H+ + phosphate  (cytosol)

3. Glutathione Synthetase, EC 6.3.2.3
   ATP + gamma-L-Glutamyl-L-cysteine + Glycine -> ADP + Reduced glutathione + H+ + phosphate  (cytosol)

4. glutathione:NADP+ oxidoreductase (CoA-acylating)
   CoA + Reduced glutathione + NADP+ <-> CoA-glutathione + NADPH  (cytosol)
   Genes: IIE_RS20720 or WP_000087548.1

5. Glutathione: 15-HPETE oxidoreductase
   15(S)-HPETE(1-) + 2 Reduced glutathione <-> Oxidized glutathione + H2O + (15S)-15-Hydroxy-5,8,11-cis-13-trans-eicosatetraenoate  (cytosol)
   Genes: WP_000219440.1

6. Glutathione Peroxidase, EC 1.11.1.9
   2 Reduced glutathione + Hydrogen peroxide -> Oxidized glutathione + 2 H2O  (cytosol)
   Genes: WP_000219440.1 or WP_000219440.1

7. 5-Oxoproline Amidohydrolase (ATP-Hydrolysing) (Ir), EC 3.5.2.9
   5-oxoprolinate + ATP + 2 H2O -> ADP + L-glutamate + H+ + phosphate  (cytosol)
   Genes: IIE_RS23380 or WP_001209831.1

8. Gamma-glutamyltransferase, EC 2.3.2.2
   L-cysteinylglycine + L-glutamate -> Reduced glutathione + H2O  (cytosol)

9. trypanothione:hydroperoxide oxidoreductase
   N1,N8-Bis(glutathionyl)spermidine + Hydroperoxide <-> H2O + ROH + Trypanothione disulfide  (cytosol)
   Genes: WP_000924420.1 or WP_000633710.1

Genes: IIE_RS30320, IIE_RS16980, WP_000022485.1, IIE_RS23320, IIE_RS21275, IIE_RS05815, IIE_RS03805, IIE_RS12615, IIE_RS20720, WP_000087548.1, WP_000219440.1, IIE_RS23380, WP_001209831.1, WP_000924420.1, WP_000633710.1